One subsystem of Path2Models BMID000000141681, a genome-scale metabolic model of Thermoanaerobacterium xylanolyticum (strain ATCC 49914 / DSM 7097 / LX-11): 1 reaction and 1 gene.
The model assigns no subsystems; reactions are grouped by the KEGG pathway of their KEGG reaction, so a group may be only a fragment of its pathway. Arrows are two-way because the pipeline did not curate directions.

reaction | equation | compartment | EC | gene rule | PMID
Palmitoyl-CoA hydrolase | H2O + palmitoyl-CoA <=> H(+) + palmitate + CoA | intracellular | 3.1.2.2, 3.1.2.22 | Thexy_0535 | -

Subsystem: Fatty acid elongation